Arthrobacter_sp__Leaf145_SEED_model (roschlec/phdproject): Glycerolipid metabolism
Organism: Arthrobacter sp. Leaf145
4 reactions and 15 genes.
The model file names no subsystems; reactions are grouped by the subsystem or pathway that their identifiers have in BiGG, VMH, KEGG or MetaCyc, so a group may be only a fragment of its pathway.

1. ATP:glycerol 3-phosphotransferase, EC 2.7.1.30
   ATP + Glycerol <-> ADP + H+ + Glycerol-3-phosphate  (cytosol_0)
   Genes: fig|1736274.4.peg.3013

2. Glycerol:NAD+ oxidoreductase, EC 1.1.1.-, 1.1.1.1, 1.1.1.21
   NAD + Glycerol <-> NADH + H+ + D-Glyceraldehyde  (cytosol_0)
   Genes: fig|1736274.4.peg.1219 or fig|1736274.4.peg.748 or fig|1736274.4.peg.3893 or fig|1736274.4.peg.3308 or fig|1736274.4.peg.2784 or fig|1736274.4.peg.284

3. D-Glyceraldehyde:NAD+ oxidoreductase, EC 1.2.1.3
   H2O + NAD + D-Glyceraldehyde -> NADH + 2 H+ + Glycerate  (cytosol_0)
   Genes: fig|1736274.4.peg.3325 or fig|1736274.4.peg.1178 or fig|1736274.4.peg.3170 or fig|1736274.4.peg.1227 or fig|1736274.4.peg.3135 or fig|1736274.4.peg.283

4. ATP:glycerone phosphotransferase, EC 2.7.1.29
   ATP + Glycerone <-> ADP + H+ + Glycerone-phosphate  (cytosol_0)
   Genes: fig|1736274.4.peg.2155 or fig|1736274.4.peg.1942